Pathway: Nicotinate and nicotinamide metabolism - Streptococcus mutans UA159-FR
KEGG pathway smua00760
Organism: Streptococcus mutans UA159-FR (Prokaryotes > Bacteria > Bacilli > Streptococcus)
Projected from a reference pathway through KEGG orthologs, so not all of it need apply to this organism.
Class: Metabolism > Metabolism of cofactors and vitamins

Reactions
  Nicotinate D-ribonucleotide <=> Deamino-NAD+. ATP + Nicotinate D-ribonucleotide <=> Diphosphate + Deamino-NAD+ (R03005, EC 2.7.7.18). Catalysed by nicotinate-nucleotide adenylyltransferase: nadD (SMUFR_1568).
  Deamino-NAD+ => NAD+. ATP + Deamino-NAD+ + Ammonia <=> AMP + Diphosphate + NAD+ (R00189, EC 6.3.1.5). Catalysed by NAD+ synthase: nadE (SMUFR_0399).
  Succinate semialdehyde => Succinate. Succinate semialdehyde + NAD+ + H2O <=> Succinate + NADH + H+ (R00713, EC 1.2.1.16). Catalysed by succinate-semialdehyde dehydrogenase / glutarate-semialdehyde dehydrogenase: gabD (SMUFR_1845).
  Succinate semialdehyde => Succinate. Succinate semialdehyde + NADP+ + H2O <=> Succinate + NADPH + H+ (R00714, EC 1.2.1.16, 1.2.1.79). Catalysed by succinate-semialdehyde dehydrogenase / glutarate-semialdehyde dehydrogenase: gabD.
  Nicotinate D-ribonucleotide <=> Nicotinate. Nicotinate D-ribonucleotide + Diphosphate + ADP + Orthophosphate <=> Nicotinate + 5-Phospho-alpha-D-ribose 1-diphosphate + ATP + H2O + H+ (R01724, EC 6.3.4.21). Catalysed by nicotinate phosphoribosyltransferase: pncB (SMUFR_0398).
  Nicotinate D-ribonucleoside <=> Nicotinate. Nicotinate D-ribonucleoside + Orthophosphate <=> Nicotinate + alpha-D-Ribose 1-phosphate + H+ (R02295, EC 2.4.2.1). Catalysed by purine-nucleoside phosphorylase: SMUFR_1077; purine-nucleoside phosphorylase: SMUFR_1075.
  Deamino-NAD+ => Nicotinate D-ribonucleotide. Deamino-NAD+ + H2O <=> AMP + Nicotinate D-ribonucleotide (R03004, EC 3.6.1.22). Catalysed by NAD+ diphosphatase: SMUFR_0740.
  NAD+ => Nicotinamide D-ribonucleotide. NAD+ + H2O <=> AMP + Nicotinamide D-ribonucleotide (R00103, EC 3.6.1.22). Catalysed by NAD+ diphosphatase: SMUFR_0740.
  Nicotinamide D-ribonucleotide <=> NAD+. ATP + Nicotinamide D-ribonucleotide <=> Diphosphate + NAD+ (R00137, EC 2.7.7.18). Catalysed by nicotinate-nucleotide adenylyltransferase: nadD.
  NAD+ => NADP+. ATP + NAD+ <=> ADP + NADP+ (R00104, EC 2.7.1.23). Catalysed by NAD+ kinase: ppnK (SMUFR_0911).
  Nicotinamide-beta-riboside <=> Nicotinamide. Nicotinamide-beta-riboside + Orthophosphate <=> Nicotinamide + alpha-D-Ribose 1-phosphate (R02294, EC 2.4.2.1). Catalysed by purine-nucleoside phosphorylase: SMUFR_1077; purine-nucleoside phosphorylase: SMUFR_1075.
